S6_minglc_871_04-11-2021 (andreas-wagner-uzh/community-assembly-2022): Reactions with no subsystem (part 3 of 3)
Organism: an organism or community that the file does not name
738 reactions.

471. ijo1366_ECOLI_390_ALLTN
   H2O + alltn -> H+ + alltt  (cytosol)

472. 5,6-Dihydrouracil:oxygen oxidoreductase
   O2 + 56dura <-> H2O2 + ura  (cytosol)

473. ijo1366_ECOLI_1127_UPPRT
   ura + PRPP -> PPi + ump  (cytosol)

474. Pyrimidine oxygenase
   NADH + O2 + H+ + ura -> NAD + Ureidoacrylate peracid  (cytosol)

475. Peroxyureidoacrylate hydrolase
   H2O + Ureidoacrylate peracid -> H+ + cbm + Peroxyaminoacrylate  (cytosol)

476. carbamate hydro-lyase
   H2O + cynt <-> cbm  (cytosol)

477. ijo1366_ECOLI_1114_ORPT
   PPi + orot5p <-> PRPP + orot  (cytosol)

478. ijo1366_ECOLI_554_PRPPS
   ATP + ribose-5-phosphate <-> AMP + H+ + PRPP  (cytosol)

479. ijo1366_ECOLI_414_ANPRT
   anth + PRPP -> PPi + pran  (cytosol)

480. ijo1366_ECOLI_1125_PRAIi
   pran -> 2cpr5p  (cytosol)

481. ijo1366_ECOLI_125_IGPS
   H+ + 2cpr5p -> H2O + CO2 + 3ig3p  (cytosol)

482. ijo1366_ECOLI_218_TRPS1
   L-Serine + 3ig3p -> H2O + L-Tryptophan + DL-Glyceraldehyde 3-phosphate  (cytosol)

483. ijo1366_ECOLI_548_ATPPRT
   ATP + PRPP -> PPi + prbatp  (cytosol)

484. ijo1366_ECOLI_1009_PRATPP
   H2O + prbatp -> PPi + H+ + prbamp  (cytosol)

485. ijo1366_ECOLI_1008_PRAMPC
   H2O + prbamp -> prfp  (cytosol)

486. ijo1366_ECOLI_1126_PRMICI
   prfp <-> prlp  (cytosol)

487. rxn11673
   NADPH + O2 + H+ + N-Hydroxy-L-tyrosine <-> 2 H2O + NADP + CO2 + (Z)-4-Hydroxyphenylacetaldehyde-oxime  (cytosol)

488. ijo1366_ECOLI_931_PSD181
   H+ + Phosphatidylserine (dioctadec-11-enoyl, n-C18:1) -> CO2 + Phosphatidylethanolamine (dioctadec-11-enoyl, n-C18:1)  (cytosol)

489. ECOLI_23_FECRMR3
   rbflvrd + 2 fecrm -> 2 Fe2+ + 2 H+ + Riboflavin + 2 fecrm-un  (cytosol)

490. Iron-sulfur cluster repair
   [3Fe-4S] damaged iron-sulfur cluster + Fe2+ -> [4Fe-4S] iron-sulfur cluster  (cytosol)

491. ISC [2Fe-2S] Synthesis II
   2 Fe2+ + fadh2 + 2 IscS with bound sulfur + IscU with bound [2Fe-2S] cluster -> FAD + 6 H+ + 2 IscS sulfur acceptor protein + IscU with two bound [2Fe-2S] clusters  (cytosol)

492. ISC Cysteine desulfuration
   L-Cysteine + IscS sulfur acceptor protein -> L-Alanine + IscS with bound sulfur  (cytosol)

493. MoaD sulfuration (nadh, assumed)
   NADH + IscS with bound sulfur + MoaD Protein with bound AMP -> NAD + AMP + IscS sulfur acceptor protein + MoaD Protein with thiocarboxylate  (cytosol)

494. Molybdopterin synthase
   Cyclic pyranopterin monophosphate; C18239 + cu2 + 2 MoaD Protein with thiocarboxylate -> 5 H+ + 2 MoaD Protein with carboxylate + Molybdopterin; C05924  (cytosol)

495. Molybdopterin synthase sulfurylase
   ATP + H+ + MoaD Protein with carboxylate -> PPi + MoaD Protein with bound AMP  (cytosol)

496. Molybdopterin adenylyltransferase
   ATP + H+ + Molybdopterin; C05924 -> PPi + Adenylated molybdopterin  (cytosol)

497. Bis-molybdenum cofactor synthase
   Molybdenum cofactor; C18237 + Adenylated molybdopterin -> AMP + Bis-molybdenum cofactor + cu2  (cytosol)

498. Bis-molybdopterin guanine dinucleotide synthase (single GDP)
   GTP + H+ + Bis-molybdenum cofactor -> PPi + Bis-molybdopterin mono-guanine dinucleotide  (cytosol)

499. Bis-molybdopterin guanine dinucleotide synthase
   GTP + H+ + Bis-molybdopterin mono-guanine dinucleotide -> PPi + Bis-molybdopterin guanine dinucleotide  (cytosol)

500. Molybdenum cofactor synthase
   2 H+ + Molybdate + Adenylated molybdopterin -> H2O + AMP + cu2 + Molybdenum cofactor; C18237  (cytosol)

501. ISC [2Fe-2S] Synthesis
   2 Fe2+ + fadh2 + 2 IscS with bound sulfur + IscU scaffold protein -> FAD + 6 H+ + 2 IscS sulfur acceptor protein + IscU with bound [2Fe-2S] cluster  (cytosol)

502. ISC [2Fe-2S] Transfer
   4 H+ + IscU with bound [2Fe-2S] cluster -> [2Fe-2S] iron-sulfur cluster + IscU scaffold protein  (cytosol)

503. ISC [4Fe-4S] Reduction
   2 H+ + fadh2 + IscU with two bound [2Fe-2S] clusters -> FAD + IscU with bound [4Fe-4S] cluster  (cytosol)

504. ISC [4Fe-4S] Transfer
   4 H+ + IscU with bound [4Fe-4S] cluster -> [4Fe-4S] iron-sulfur cluster + IscU scaffold protein  (cytosol)

505. ijo1366_ECOLI_557_RBFK
   ATP + Riboflavin -> ADP + fmn + H+  (cytosol)

506. ijo1366_ECOLI_486_FMNAT
   ATP + fmn + H+ -> PPi + FAD  (cytosol)

507. Biuret amidohydrolase
   H2O + Biuret <-> CO2 + NH3 + urea  (cytosol)

508. ijo1366_ECOLI_757_ENTERES2
   3 H2O + feenter -> 3 2,3-dihydroxybenzoylserine + 3 H+ + fe3  (cytosol)

509. ijo1366_ECOLI_67_DHBSH
   2,3-dihydroxybenzoylserine + H2O -> L-Serine + 23dhb  (cytosol)

510. ijo1366_ECOLI_522_SERASr
   ATP + L-Serine + H+ <-> PPi + L-seryl-AMP  (cytosol)

511. ijo1366_ECOLI_610_PSSA141
   L-Serine + CDP-1,2-ditetradec-7-enoylglycerol -> CMP + H+ + Phosphatidylserine (ditetradec-7-enoyl, n-C14:1)  (cytosol)

512. rxn03457
   CoA + CO2 + 3-Ketosphingosine <-> L-Serine + hdcoa  (cytosol)

513. ijo1366_ECOLI_202_ECOAH7
   3hhdcoa <-> H2O + hdcoa  (cytosol)

514. ijo1366_ECOLI_65_DHBD
   NAD + 23ddhb <-> NADH + H+ + 23dhb  (cytosol)

515. ijo1366_ECOLI_636_CRNCBCT
   crn + Crotonobetainyl-CoA <-> 4-(Trimethylammonio)but-2-enoate + L-Carnitinyl-CoA  (cytosol)

516. ijo1366_ECOLI_984_OP4ENH
   H2O + op4en -> 4h2opntn  (cytosol)

517. ijo1366_ECOLI_216_ECOAH6
   3htdcoa <-> H2O + (2E)-Tetradecenoyl-CoA  (cytosol)

518. 3-cis-2-trans-enoyl-CoA isomerase
   Tetradecenoyl-CoA (n-C14:1CoA) <-> (2E)-Tetradecenoyl-CoA  (cytosol)

519. Ethanolamine:oxygen oxidoreductase (deaminating)
   H2O + O2 + etha <-> NH3 + H2O2 + gcald  (cytosol)

520. Dihydroneopterin aldolase reversible
   dhnpt <-> 6-hydroxymethyl dihydropterin + gcald  (cytosol)

521. ijo1366_ECOLI_798_GCALDD
   H2O + NAD + gcald -> NADH + 2 H+ + glyclt  (cytosol)

522. ECOLI_1152_TDECOAI
   Tetradecenoyl-CoA (n-C14:1CoA) -> (2E)-Tetradecenoyl-CoA  (cytosol)

523. ECOLI_199_HACD2i
   NAD + 3hhcoa -> NADH + H+ + 3ohcoa  (cytosol)

524. dTDPglucose 4-epimerase
   dtdpglu <-> dTDP-galactose  (cytosol)

525. dTDP-D-galactose:NADP+ 6-oxidoreductase
   H2O + 2 NADP + dTDP-galactose <-> 2 NADPH + 2 H+ + dTDP-D-galacturonate  (cytosol)

526. ijo1366_ECOLI_173_ENO
   2pg <-> H2O + Phosphoenolpyruvate  (cytosol)

527. ijo1366_ECOLI_727_DDPA
   H2O + Phosphoenolpyruvate + D-Erythrose4-phosphate -> Phosphate + 2dda7p  (cytosol)

528. ijo1366_ECOLI_126_DHQS
   2dda7p -> Phosphate + 3dhq  (cytosol)

529. ijo1366_ECOLI_183_DHQTi
   3dhq -> H2O + 3dhsk  (cytosol)

530. ijo1366_ECOLI_184_SHK3Dr
   NADPH + H+ + 3dhsk <-> NADP + skm  (cytosol)

531. ijo1366_ECOLI_561_SHKK
   ATP + skm -> ADP + H+ + skm5p  (cytosol)

532. ijo1366_ECOLI_1118_PSCVT
   Phosphoenolpyruvate + skm5p <-> Phosphate + 3psme  (cytosol)

533. ijo1366_ECOLI_244_CHORS
   3psme -> Phosphate + chor  (cytosol)

534. ijo1366_ECOLI_619_CHORM
   chor -> pphn  (cytosol)

535. ijo1366_ECOLI_617_CHRPL
   chor -> Pyruvate + 4hbz  (cytosol)

536. ijo1366_ECOLI_419_KDOPS
   H2O + Phosphoenolpyruvate + ara5p -> Phosphate + kdo8p  (cytosol)

537. ijo1366_ECOLI_950_KDOPP
   H2O + kdo8p -> Phosphate + KDO  (cytosol)

538. ijo1366_ECOLI_631_PPC
   H2O + CO2 + Phosphoenolpyruvate -> Phosphate + Oxaloacetate + H+  (cytosol)

539. ijo1366_ECOLI_525_NTPP6
   H2O + ATP -> PPi + AMP + H+  (cytosol)

540. ijo1366_ECOLI_265_APRAUR
   NADPH + H+ + 5apru -> NADP + 5aprbu  (cytosol)

541. ijo1366_ECOLI_264_PMDPHT
   H2O + 5aprbu -> Phosphate + 4r5au  (cytosol)

542. ijo1366_ECOLI_261_RBFSa
   4r5au + db4p -> 2 H2O + Phosphate + dmlz  (cytosol)

543. ijo1366_ECOLI_19_RBFSb
   2 dmlz -> Riboflavin + 4r5au  (cytosol)

544. rxn04408
   Naringenin <-> 2 H+ + Genistein  (cytosol)

545. ijo1366_ECOLI_178_IPMD
   NAD + 3c2hmp -> NADH + H+ + 3c4mop  (cytosol)

546. ijo1366_ECOLI_180_OMCDC
   H+ + 3c4mop -> CO2 + 4mop  (cytosol)

547. rxn01931
   3-Hydroxyanthranilate <-> CO2 + o-Aminophenol  (cytosol)

548. ijo1366_ECOLI_570_NDPK2
   ATP + udp <-> ADP + UTP  (cytosol)

549. ijo1366_ECOLI_986_PAPA140
   H2O + 1,2-ditetradecanoyl-sn-glycerol 3-phosphate -> 1,2-Diacyl-sn-glycerol (ditetradecanoyl, n-C14:0) + Phosphate  (cytosol)

550. ijo1366_ECOLI_16_CPGNR1
   fadh2 + 2 cpgn -> FAD + 2 Fe2+ + 2 H+ + 2 cpgn-un  (cytosol)

551. (S)-3-(Imidazol-5-yl)lactate:NAD+ oxidoreductase
   NAD + (S)-3-(Imidazol-5-yl)lactate <-> NADH + H+ + Imidazole pyruvate  (cytosol)

552. ECOLI_705_DKMPPD
   H2O + O2 + 2,3-diketo-5-methylthio-1-phosphopentane -> 2kmb + Phosphate + for + 2 H+  (cytosol)

553. Pregnenolone:NADP+ 3-oxidoreductase
   NADP + Pregnenolone <-> NADPH + H+ + Progesterone  (cytosol)

554. ijo1366_ECOLI_112_LPLIPAL2G160
   2-Acyl-sn-glycero-3-phosphoglycerol (n-C16:0) + H2O -> H+ + hdca + Glycerophosphoglycerol  (cytosol)

555. ijo1366_ECOLI_781_GPDDA4
   H2O + Glycerophosphoglycerol -> H+ + Glycerol-3-phosphate + glyc  (cytosol)

556. Acyl-phosphate:glycerol-3-phosphate acyltransferase (C14:1)
   Glycerol-3-phosphate + Tetradecanoyl-phosphate (n-C14:1) -> 1-tetradec-7-enoyl-sn-glycerol 3-phosphate + Phosphate + H+  (cytosol)

557. Acyl-phosphate:glycerol-3-phosphate acyltransferase (C18:0)
   Glycerol-3-phosphate + Octadecanoyl-phosphate (n-C18:0) -> 1-octadecanoyl-sn-glycerol 3-phosphate + Phosphate + H+  (cytosol)

558. Acyl-phosphate:glycerol-3-phosphate acyltransferase (C14:0)
   Glycerol-3-phosphate + Tetradecanoyl-phosphate (n-C14:0) -> 1-tetradecanoyl-sn-glycerol 3-phosphate + Phosphate + H+  (cytosol)

559. Acyl-phosphate:glycerol-3-phosphate acyltransferase (C18:1)
   Glycerol-3-phosphate + Octadecanoyl-phosphate (n-C18:1) -> 1-octadec-11-enoyl-sn-glycerol 3-phosphate + Phosphate + H+  (cytosol)

560. ijo1366_ECOLI_611_PGSA140
   Glycerol-3-phosphate + CDP-1,2-ditetradecanoylglycerol -> CMP + H+ + Phosphatidylglycerophosphate (ditetradecanoyl, n-C14:0)  (cytosol)

561. ijo1366_ECOLI_608_PGSA141
   Glycerol-3-phosphate + CDP-1,2-ditetradec-7-enoylglycerol -> CMP + H+ + Phosphatidylglycerophosphate (ditetradec-7-enoyl, n-C14:1)  (cytosol)

562. sn-glycerol-3-phosphate:NADP+ 1-oxidoreductase
   NADP + Glycerol-3-phosphate <-> NADPH + H+ + Glyceraldehyde3-phosphate  (cytosol)

563. ijo1366_ECOLI_508_GLYK
   ATP + glyc -> ADP + H+ + Glycerol-3-phosphate  (cytosol)

564. Thiamin:oxygen 5-oxidoreductase
   H2O + 2 O2 + thm <-> 2 H2O2 + Thiamin acetic acid  (cytosol)

565. ijo1366_ECOLI_389_ALLPI
   all6p <-> Allulose 6-phosphate  (cytosol)

566. ATP:thymidine 5'-phosphotransferase
   AMP + thymd <-> adn + dtmp  (cytosol)

567. ijo1366_ECOLI_342_ADA
   H2O + H+ + adn -> ins + NH3  (cytosol)

568. ijo1366_ECOLI_947_INSH
   H2O + ins -> rib-D + HYXN  (cytosol)

569. ijo1366_ECOLI_1060_PUNP5
   Phosphate + ins <-> HYXN + r1p  (cytosol)

570. ijo1366_ECOLI_857_PUNP3
   Phosphate + gsn <-> gua + r1p  (cytosol)

571. ijo1366_ECOLI_476_DTMPK
   ATP + dtmp <-> ADP + dTDP  (cytosol)

572. ijo1366_ECOLI_475_NDPK4
   ATP + dTDP <-> ADP + TTP  (cytosol)

573. 3-Phospho-D-glyceroyl phosphate phosphohydrolase
   H2O + 1,3-Bisphospho-D-glycerate <-> Phosphate + 3pg  (cytosol)

574. ijo1366_ECOLI_242_PGCD
   NAD + 3pg -> NADH + H+ + 3php  (cytosol)

575. ijo1366_ECOLI_422_AB6PGH
   H2O + arbt6p -> D-glucose-6-phosphate + Quinol  (cytosol)

576. ijo1366_ECOLI_784_G6PP
   H2O + D-glucose-6-phosphate -> Phosphate + D-Glucose  (cytosol)

577. D-Glucose:NAD+ 1-oxidoreductase
   NAD + D-Glucose <-> NADH + H+ + Gluconolactone  (cytosol)

578. ijo1366_ECOLI_787_PGI
   D-glucose-6-phosphate <-> D-fructose-6-phosphate  (cytosol)

579. ijo1366_ECOLI_482_PFK
   ATP + D-fructose-6-phosphate -> ADP + H+ + D-fructose-1,6-bisphosphate  (cytosol)

580. ijo1366_ECOLI_1098_M1PD
   NAD + mnl1p <-> NADH + H+ + D-fructose-6-phosphate  (cytosol)

581. ijo1366_ECOLI_775_PGMT
   Glucose-1-phosphate <-> D-glucose-6-phosphate  (cytosol)

582. ijo1366_ECOLI_785_G6PDH2r
   NADP + D-glucose-6-phosphate <-> NADPH + H+ + 6pgl  (cytosol)

583. ijo1366_ECOLI_280_PGL
   H2O + 6pgl -> H+ + 6pgc  (cytosol)

584. ijo1366_ECOLI_944_NTD11
   H2O + imp -> Phosphate + ins  (cytosol)

585. ijo1366_ECOLI_738_FADRx2
   NADPH + FAD + H+ -> NADP + fadh2  (cytosol)

586. ijo1366_ECOLI_1039_NTPP11
   H2O + xtp -> PPi + H+ + xmp  (cytosol)

587. ijo1366_ECOLI_669_ACOAD4f
   FAD + Decanoyl-CoA <-> fadh2 + (2E)-Decenoyl-CoA  (cytosol)

588. ijo1366_ECOLI_864_NTPP2
   H2O + GTP -> PPi + H+ + GMP  (cytosol)

589. ijo1366_ECOLI_995_PGPP120
   H2O + Phosphatidylglycerophosphate (didodecanoyl, n-C12:0) -> Phosphate + Phosphatidylglycerol (didodecanoyl, n-C12:0)  (cytosol)

590. ijo1366_ECOLI_943_ICHORT
   H2O + ichor -> Pyruvate + 23ddhb  (cytosol)

591. Ferroxamine reductase
   rbflvrd + 2 Generic ferrioxamine-Fe-III -> 2 Fe2+ + 2 H+ + Riboflavin + 2 feoxam-un  (cytosol)

592. ijo1366_ECOLI_1002_THRS
   H2O + phom -> Phosphate + L-Threonine  (cytosol)

593. L-Threonine racemase
   L-Threonine <-> D-Threonine  (cytosol)

594. ijo1366_ECOLI_1153_THRD_L
   L-Threonine -> 2-Oxobutyrate + NH3  (cytosol)

595. (S)-2-Aceto-2-hydroxybutanoate pyruvate-lyase (carboxylating)
   2-Oxobutyrate + 2-Hydroxyethyl-ThPP -> TPP + 2ahbut  (cytosol)

596. ijo1366_ECOLI_123_KARA2
   NADPH + H+ + 2ahbut <-> NADP + 23dhmp  (cytosol)

597. ijo1366_ECOLI_71_DHAD2
   23dhmp -> H2O + 3mop  (cytosol)

598. 2-Aminobut-2-enoate aminohydrolase (spontaneous)
   H2O + 2-Aminobut-2-enoate <-> NH3 + 2-Oxobutyrate  (cytosol)

599. ijo1366_ECOLI_91_LPLIPAL2E160
   2-Acyl-sn-glycero-3-phosphoethanolamine (n-C16:0) + H2O -> H+ + hdca + g3pe  (cytosol)

600. ijo1366_ECOLI_815_GLCRD
   glcr -> H2O + 5dh4dglc  (cytosol)

601. 3-oxo-5,6-dehydrosuberyl-CoA thiolase
   3-oxo-5,6-dehydrosuberyl-CoA + CoA -> Acetyl-CoA + 23dhacoa  (cytosol)

602. ijo1366_ECOLI_552_R15BPK
   ATP + r15bp -> ADP + PRPP  (cytosol)

603. 2-methylisocitrate dehydratase
   H2O + cis-2-Methylaconitate <-> micit  (cytosol)

604. rxn12004
   6-Hydroxyhexan-6-olide <-> 6-Oxohexanoate  (cytosol)

605. ijo1366_ECOLI_405_AGM3PH
   H2O + N-Acetyl-D-glucosamine(anhydrous)N-Acetylmuramyl-tripeptide -> N-Acetyl-D-glucosamine + 1,6-anhydrous-N-Acetylmuramyl-tripeptide  (cytosol)

606. N-Acyl-D-hexosamine:oxygen 1-oxidoreductase
   H2O + O2 + N-Acetyl-D-glucosamine <-> H2O2 + N-Acetyl-D-glucosaminate  (cytosol)

607. ijo1366_ECOLI_951_LCADi
   H2O + NAD + lald-L -> NADH + 2 H+ + lac-L  (cytosol)

608. ijo1366_ECOLI_1067_L_LACD2
   lac-L + Q -> Pyruvate + QH2  (cytosol)

609. ECOLI_20_FE3HOXR2
   2 fe3hox + Reduced FMN -> 2 Fe2+ + fmn + 2 H+ + 2 fe3hox-un  (cytosol)

610. ijo1366_ECOLI_892_PPPNDO
   NADH + O2 + H+ + Phenylpropanoate -> NAD + Cis-3-(3-carboxyethyl)-3,5-cyclohexadiene-1,2-diol  (cytosol)

611. ijo1366_ECOLI_614_DHPPD
   NAD + Cis-3-(3-carboxyethyl)-3,5-cyclohexadiene-1,2-diol -> NADH + H+ + dhpppn  (cytosol)

612. 1,2-dihydrosantonin:NAD+ 1,2-oxidoreductase
   NAD + 1,2-Dihydrosantonin <-> NADH + H+ + alpha-Santonin  (cytosol)

613. ijo1366_ECOLI_1165_XYLI1
   xyl-D <-> xylu-D  (cytosol)

614. ijo1366_ECOLI_494_NDPK1
   ATP + gdp <-> ADP + GTP  (cytosol)

615. ijo1366_ECOLI_352_AGMHE
   adphep-DD -> adphep-LD  (cytosol)

616. ijo1366_ECOLI_354_HEPT2
   adphep-LD + Heptosyl-kdo2-lipidA -> ADP + H+ + Heptosyl-heptosyl-kdo2-lipidA  (cytosol)

617. ijo1366_ECOLI_17_CPGNR2
   2 cpgn + Reduced FMN -> 2 Fe2+ + fmn + 2 H+ + 2 cpgn-un  (cytosol)

618. ijo1366_ECOLI_829_GLUTRR
   NADPH + H+ + glutrna -> NADP + trnaglu + glu1sa  (cytosol)

619. ijo1366_ECOLI_550_PYDXK
   ATP + pydx -> ADP + Pyridoxal phosphate + H+  (cytosol)

620. ijo1366_ECOLI_225_3OAR181
   3-oxo-cis-vacc-11-enoyl-[acyl-carrier protein] + NADPH + H+ -> (R)-3-hydroxy-cis-vacc-11-enoyl-[acyl-carrier protein] + NADP  (cytosol)

621. ijo1366_ECOLI_862_GTPCI
   H2O + GTP -> for + H+ + ahdt  (cytosol)

622. ECOLI_271_MTRI
   methylthioribose-1-phosphate <-> methylthioribulose-1-phosphate  (cytosol)

623. 4-Cresol,NADPH:oxogen oxidoreductase (2-hydroxylating)
   NADPH + O2 + H+ + 4crsol <-> H2O + NADP + 4-Methylcatechol  (cytosol)

624. ijo1366_ECOLI_146_DRPA
   deoxyribose-5-phosphate -> Acetaldehyde + DL-Glyceraldehyde 3-phosphate  (cytosol)

625. ijo1366_ECOLI_791_GALCTND
   galctn-D -> H2O + 2dh3dgal  (cytosol)

626. rxn11556
   NADPH + O2 + H+ + Cholesterol <-> H2O + NADP + Cholesterol-5alpha,6alpha-epoxide  (cytosol)

627. ijo1366_ECOLI_891_NHFRBO
   NADH + H+ + 2 no -> H2O + NAD + n2o  (cytosol)

628. 21-Hydroxysteroid:NAD+ 21-oxidoreductase
   NAD + Pregnan-21-ol <-> NADH + H+ + Pregnan-21-al  (cytosol)

629. ijo1366_ECOLI_3_PPBNGS
   2 5aop -> 2 H2O + H+ + ppbng  (cytosol)

630. ijo1366_ECOLI_934_HMBS
   H2O + 4 ppbng -> Hydroxymethylbilane + 4 NH3  (cytosol)

631. ijo1366_ECOLI_1048_UPP3S
   Hydroxymethylbilane -> H2O + UroporphyrinogenIII  (cytosol)

632. ijo1366_ECOLI_39_UPPDC1
   4 H+ + UroporphyrinogenIII -> 4 CO2 + cpppg3  (cytosol)

633. ijo1366_ECOLI_635_CPPPGO
   O2 + 2 H+ + cpppg3 -> 2 H2O + 2 CO2 + pppg9  (cytosol)

634. D-Mannonate:NADP+ 6-oxidoreductase
   NADP + mana <-> NADPH + H+ + D-Mannuronate  (cytosol)

635. ijo1366_ECOLI_740_ACOAD3f
   FAD + occoa <-> fadh2 + oc2coa  (cytosol)

636. ijo1366_ECOLI_424_ARGDC
   L-Arginine + H+ -> CO2 + agm  (cytosol)

637. ijo1366_ECOLI_359_AGMT
   H2O + agm -> urea + Putrescine  (cytosol)

638. Carbamoyl-phosphate:putrescine carbamoyltransferase
   Putrescine + cbp <-> Phosphate + N-Carbamoylputrescine  (cytosol)

639. ECOLI_747_FECRMR1
   fadh2 + 2 fecrm -> FAD + 2 Fe2+ + 2 H+ + 2 fecrm-un  (cytosol)

640. ijo1366_ECOLI_415_AP4AH
   H2O + AppppA -> 2 ADP + 2 H+  (cytosol)

641. ijo1366_ECOLI_1136_RMI
   rmn <-> rml  (cytosol)

642. ijo1366_ECOLI_558_RMK
   ATP + rml -> ADP + H+ + rml1p  (cytosol)

643. D-Arabinose:NADP+ 1-oxidoreductase
   NADP + D-Arabinose <-> NADPH + H+ + D-Arabinono-1,4-lactone  (cytosol)

644. ijo1366_ECOLI_657_CYSTL
   H2O + (2R)-2-azaniumyl-4-{[(2R)-2-azaniumyl-2-carboxylatoethyl]sulfanyl}butanoate -> Pyruvate + Homocysteine + NH3  (cytosol)

645. ijo1366_ECOLI_179_IPPMIa
   3c2hmp <-> H2O + 2ippm  (cytosol)

646. ijo1366_ECOLI_315_AGDC
   H2O + acgam6p -> Acetate + gam6p  (cytosol)

647. ECOLI_1046_HDCOAI
   Hexadecenoyl-CoA (n-C16:1CoA) -> hdcoa  (cytosol)

648. Cyclic pyranopterin monophosphate synthase
   H2O + GTP -> PPi + Cyclic pyranopterin monophosphate; C18239  (cytosol)

649. 16alpha-Hydroxysteroid:NAD+ 16-oxidoreductase
   NAD + 16alpha-Hydroxysteroid <-> NADH + H+ + 16-Oxosteroid  (cytosol)

650. Nucleoside triphosphate tripolyhydrolase
   H2O + GTP -> gsn + Triphosphate  (cytosol)

651. ECOLI_746_FE3HOXR1
   fadh2 + 2 fe3hox -> FAD + 2 Fe2+ + 2 H+ + 2 fe3hox-un  (cytosol)

652. Phenol sulfate sulfohydrolase
   H2O + Arylsulfate <-> Sulfate + Phenol  (cytosol)

653. ijo1366_ECOLI_517_SADT2
   H2O + ATP + GTP + Sulfate -> Phosphate + PPi + gdp + APS  (cytosol)

654. ijo1366_ECOLI_418_ADSK
   ATP + APS -> ADP + 3-phosphoadenylylsulfate + H+  (cytosol)

655. ECOLI_27_FEOXAMR3
   rbflvrd + 2 Generic ferrioxamine-Fe-III -> 2 Fe2+ + 2 H+ + Riboflavin + 2 feoxam-un  (cytosol)

656. ijo1366_ECOLI_96_2AGPEAT180
   2-Acyl-sn-glycero-3-phosphoethanolamine (n-C18:0) + ATP + ocdca -> PPi + AMP + Phosphatidylethanolamine (dioctadecanoyl, n-C18:0)  (cytosol)

657. 4-Aminobenzoate carboxy-lyase
   4abz <-> CO2 + Aniline  (cytosol)

658. 2-Aminobenzoate carboxy-lyase
   anth <-> CO2 + Aniline  (cytosol)

659. ijo1366_ECOLI_1092_MANAO
   NAD + mana <-> NADH + H+ + fruur  (cytosol)

660. ijo1366_R08557
   NAD + chol -> NADH + H+ + betald  (cytosol)

661. ijo1366_ECOLI_945_IMPD
   H2O + NAD + imp -> NADH + H+ + xmp  (cytosol)

662. NADPH:hydrogen-peroxide oxidoreductase
   NADPH + H2O2 + H+ -> 2 H2O + NADP  (cytosol)

663. ijo1366_ECOLI_148_LPLIPAL2A161
   2-hexadec-9-enoyl-sn-glycerol 3-phosphate + H2O -> 2 H+ + Glycerol-3-phosphate + Hexadecenoate (n-C16:1)  (cytosol)

664. ijo1366_ijo1366_ECOLI_524_ATPM
   H2O + ATP -> ADP + Phosphate + H+  (cytosol)

665. ECOLI_1142_NPHS
   sbzcoa -> CoA + 1-4-Dihydroxy-2-naphthoate  (cytosol)

666. 1,4-dihydroxy-2-napthoyl-CoA synthase
   H+ + sbzcoa -> H2O + 14dhncoa  (cytosol)

667. rxn02841
   O2 + 2-Dehydro-D-glucose <-> H2O2 + 2-Dehydro-D-glucono-1,5-lactone  (cytosol)

668. ijo1366_ECOLI_520_NMNAT
   ATP + H+ + Nicotinamide ribonucleotide -> NAD + PPi  (cytosol)

669. rxn07391
   beta-Carotene <-> 8 H+ + Isorenieratene  (cytosol)

670. ECOLI_201_HACD7i
   NAD + 3hhdcoa -> NADH + H+ + 3ohdcoa  (cytosol)

671. ijo1366_ECOLI_337_CYSS
   H2S + O-Acetyl-L-serine -> Acetate + H+ + L-Cysteine  (cytosol)

672. ECOLI_450_CBLAT
   ATP + H+ + cbl1 <-> adocbl + C03279  (cytosol)

673. ECOLI_1007_PPA2
   H2O + C03279 -> Phosphate + PPi + H+  (cytosol)

674. rxn02735
   NADP + UDP-L-rhamnose <-> NADPH + H+ + UDP-4-oxo-6-deoxy-D-glucose  (cytosol)

675. 2-Dehydro-L-gulonate reductase to gluconate (NADPH)
   2-Dehydro-L-gulonate + NADPH + H+ -> NADP + glcn  (cytosol)

676. 4-Hydroxy-3-methoxybenzoate:oxygen oxidoreductase
   H2O + NAD + Vanillate <-> NADH + O2 + H+ + Vanillin  (cytosol)

677. thiomorpholine-3-carboxylate:NAD+ 5,6-oxidoreductase
   NAD + Thiomorpholine 3-carboxylate <-> NADH + H+ + 3,4-Dehydrothiomorpholine-3-carboxylate  (cytosol)

678. ijo1366_ECOLI_100_LPLIPAL2E181
   2-Acyl-sn-glycero-3-phosphoethanolamine (n-C18:1) + H2O -> H+ + g3pe + Octadecenoate (n-C18:1)  (cytosol)

679. ijo1366_ECOLI_99_2AGPEAT181
   2-Acyl-sn-glycero-3-phosphoethanolamine (n-C18:1) + ATP + Octadecenoate (n-C18:1) -> PPi + AMP + Phosphatidylethanolamine (dioctadec-11-enoyl, n-C18:1)  (cytosol)

680. ijo1366_ECOLI_446_THRA2i
   athr-L -> Glycine + Acetaldehyde  (cytosol)

681. 2-Acetolactate methylmutase
   ALCTT <-> 2-Oxo-3-hydroxyisovalerate  (cytosol)

682. ijo1366_ECOLI_623_CINNDO
   NADH + O2 + H+ + cinnm -> NAD + Cis-3-(3-carboxyethenyl)-3,5-cyclohexadiene-1,2-diol  (cytosol)

683. ijo1366_ECOLI_742_PROD2
   FAD + L-Proline -> H+ + fadh2 + 1pyr5c  (cytosol)

684. ijo1366_ECOLI_61_P5CD
   2 H2O + NAD + 1pyr5c -> NADH + L-Glutamate + H+  (cytosol)

685. ijo1366_ECOLI_1056_ICL
   icit -> Succinate + glx  (cytosol)

686. L-phenylalanine,NADPH:oxygen oxidoreductase (N-hydroxylating,decarboxylating)
   2 NADPH + 2 O2 + L-Phenylalanine + 2 H+ -> 3 H2O + 2 NADP + CO2 + (Z)-Phenylacetaldehyde oxime  (cytosol)

687. R06512
   3 Malonyl-CoA + Caffeoyl-CoA <-> 4 CoA + 3 CO2 + Eriodictyol  (cytosol)

688. ijo1366_ECOLI_406_AGM3PA
   H2O + N-Acetyl-D-glucosamine(anhydrous)N-Acetylmuramyl-tripeptide -> L-alanine-D-glutamate-meso-2,6-diaminoheptanedioate + N-Acetyl-D-glucosamine(anhydrous)N-Acetylmuramic acid  (cytosol)

689. ijo1366_ECOLI_1070_LADGMDH
   H2O + L-alanine-D-glutamate-meso-2,6-diaminoheptanedioate -> 26dap-M + L-alanine-D-glutamate  (cytosol)

690. ijo1366_ECOLI_80_DAPDC
   H+ + 26dap-M -> CO2 + L-Lysine  (cytosol)

691. ijo1366_ECOLI_404_AGMH
   H2O + N-Acetyl-D-glucosamine(anhydrous)N-Acetylmuramic acid -> N-Acetyl-D-glucosamine + anhm  (cytosol)

692. ijo1366_ECOLI_64_DAPAL
   H2O + 2,3-Diaminopropionate -> Pyruvate + 2 NH3  (cytosol)

693. ijo1366_ECOLI_284_AACTOOR
   H2O + O2 + aact -> H2O2 + mthgxl + NH3  (cytosol)

694. ijo1366_ECOLI_890_ALR2
   NADPH + H+ + mthgxl -> NADP + acetol  (cytosol)

695. ijo1366_ECOLI_310_ALR4x
   NADH + H+ + acetol -> NAD + 12ppd-R  (cytosol)

696. ijo1366_ECOLI_962_MTHFC
   H2O + methf <-> H+ + 10-Formyltetrahydrofolate  (cytosol)

697. ijo1366_ECOLI_1134_RHCCE
   rhcys -> Homocysteine + dhptd  (cytosol)

698. ijo1366_ECOLI_458_PACCOAL
   ATP + CoA + pac -> PPi + AMP + phaccoa  (cytosol)

699. N-Phosphocreatine hydrolase
   H2O + Phosphocreatine <-> Phosphate + Creatine  (cytosol)

700. ijo1366_ECOLI_726_E4PD
   H2O + NAD + D-Erythrose4-phosphate <-> NADH + 2 H+ + 4per  (cytosol)

701. ijo1366_ECOLI_258_PERD
   NAD + 4per <-> NADH + H+ + ohpb  (cytosol)

702. ijo1366_ECOLI_69_DHAD1
   23dhmb -> H2O + 3mob  (cytosol)

703. R08504
   H2O + D-2,3-Diketo 4-deoxy-epi-inositol <-> 5-Deoxy glucuronic acid  (cytosol)

704. ijo1366_ECOLI_260_PPCDC
   H+ + (R)-4'-Phosphopantothenoyl-L-cysteine -> CO2 + pan4p  (cytosol)

705. ijo1366_ECOLI_521_PTPATi
   ATP + H+ + pan4p -> PPi + dpcoa  (cytosol)

706. ijo1366_ECOLI_474_DPCOAK
   ATP + dpcoa -> ADP + CoA + H+  (cytosol)

707. Oxalyl-CoA decarboxylase
   H+ + oxalcoa -> CO2 + forcoa  (cytosol)

708. ijo1366_ECOLI_311_NACODA
   H2O + acg5sa -> Acetate + glu5sa  (cytosol)

709. ijo1366_ECOLI_828_G5SADs
   glu5sa -> H2O + H+ + 1pyr5c  (cytosol)

710. ECOLI_283_KAT1
   CoA + aacoa -> 2 Acetyl-CoA  (cytosol)

711. ATP aminohydrolase
   H2O + ATP <-> NH3 + ITP  (cytosol)

712. Pyrimidine-nucleoside:orthophosphate alpha-D-ribosyltransferase
   Phosphate + N-D-Ribosylpyrimidine <-> H+ + Pyrimidine + Ribose 1-phosphate  (cytosol)

713. ECOLI_240_KAT6
   CoA + 3otdcoa -> Acetyl-CoA + ddcacoa  (cytosol)

714. ijo1366_ECOLI_680_ACOAD5f
   FAD + ddcacoa <-> fadh2 + dd2coa  (cytosol)

715. ijo1366_ECOLI_958_MLTG2
   H2O + maltttr -> D-Glucose + malttr  (cytosol)

716. ijo1366_ECOLI_957_MLTG1
   H2O + malttr -> D-Glucose + Maltose  (cytosol)

717. ijo1366_ECOLI_1085_AMALT2
   Maltose + maltttr -> D-Glucose + Maltopentaose  (cytosol)

718. ijo1366_ECOLI_1082_AMALT4
   Maltose + Maltohexaose -> D-Glucose + Maltoheptaose  (cytosol)

719. ijo1366_ECOLI_954_MLTG5
   H2O + Maltoheptaose -> D-Glucose + Maltohexaose  (cytosol)

720. ijo1366_ECOLI_955_MLTG4
   H2O + Maltohexaose -> D-Glucose + Maltopentaose  (cytosol)

721. ijo1366_ECOLI_541_NADK
   ATP + NAD -> NADP + ADP + H+  (cytosol)

722. ijo1366_ECOLI_923_OMPDC
   H+ + orot5p -> CO2 + ump  (cytosol)

723. SUF [4Fe-4S] Transfer
   4 H+ + SufBCD with bound [4Fe-4S] cluster -> [4Fe-4S] iron-sulfur cluster + SufBCD scaffold complex  (cytosol)

724. Ferroxamine reductase
   fadh2 + 2 Generic ferrioxamine-Fe-III -> FAD + 2 Fe2+ + 2 H+ + 2 feoxam-un  (cytosol)

725. ijo1366_ECOLI_977_NMNDA
   H2O + Nicotinamide ribonucleotide -> Nicotinate ribonucleotide + NH3  (cytosol)

726. ijo1366_ECOLI_117_2AGPGAT180
   2-Acyl-sn-glycero-3-phosphoglycerol (n-C18:0) + ATP + ocdca -> PPi + AMP + Phosphatidylglycerol (dioctadecanoyl, n-C18:0)  (cytosol)

727. ijo1366_ECOLI_413_AM4PA
   H2O + 1,6-anhydrous-N-Acetylmuramyl-tetrapeptide -> L-alanine-D-glutamate-meso-2,6-diaminoheptanedioate-D-alanine + anhm  (cytosol)

728. Fe(III)hydroxamate reductase
   fadh2 + 2 fe3hox -> FAD + 2 Fe2+ + 2 H+ + 2 fe3hox-un  (cytosol)

729. ijo1366_ECOLI_176_LPLIPAL2A141
   2-tetradec-7-enoyl-sn-glycerol 3-phosphate + H2O -> 2 H+ + Glycerol-3-phosphate + Tetradecenoate (n-C14:1)  (cytosol)

730. (R)-Mevalonate:NADP+ oxidoreductase
   NADP + Mevalonic acid <-> NADPH + H+ + Mevaldate  (cytosol)

731. ijo1366_ECOLI_448_ADNCYC
   ATP -> PPi + camp  (cytosol)

732. ECOLI_207_HACD3i
   NAD + 3hocoa -> NADH + H+ + 3oocoa  (cytosol)

733. 3-hydroxyacyl-CoA dehydrogenase (3-oxooctanoyl-CoA)
   NADH + H+ + 3oocoa <-> NAD + 3hocoa  (cytosol)

734. ijo1366_ECOLI_1137_DB4PS
   ru5p-D -> for + H+ + db4p  (cytosol)

735. ADP:D-ribose-5-phosphate adenylyltransferase
   ADP + ribose-5-phosphate <-> Phosphate + adprib  (cytosol)

736. ijo1366_ECOLI_357_ADPRDP
   H2O + adprib -> AMP + 2 H+ + ribose-5-phosphate  (cytosol)

737. ijo1366_ECOLI_1133_RPI
   ribose-5-phosphate <-> ru5p-D  (cytosol)

738. ijo1366_ECOLI_1138_A5PISO
   ru5p-D <-> ara5p  (cytosol)